One subsystem of 487.517 (emmamglass/PATHGENN), a genome-scale metabolic model of Neisseria meningitidis: 3 reactions and 5 genes.
The model file names no subsystems; reactions are grouped by the subsystem or pathway that their identifiers have in BiGG, VMH, KEGG or MetaCyc, so a group may be only a fragment of its pathway.
Identifiers like std:SPPN_10495 are KEGG genes, often of other species, which seem to stand in for this genome's matching genes.

reaction | equation | compartment | EC | gene rule | PMID
Retinol Dehydrogenase | Retinol + NAD ⇌ Retinal + NADH + H+ | cytosol | 1.1.1.1, 1.1.1.105 | std:SPPN_10495 or nme:NMB1304 or nmz:NMBNZ0533_0584 or halr:EFA46_010005 | -
Retinol: Nadp+ Oxidoreductase | NADP + Retinol ⇌ NADPH + H+ + Retinal | cytosol | 1.1.1.-, 1.1.1.300 | evi:Echvi_3364 | -
rxn11894 | 9-cis-Retinol + NADP ⇌ 9-cis-Retinal + NADPH + H+ | cytosol | 1.1.1.- | evi:Echvi_3364 | -

Genes: std:SPPN_10495, nme:NMB1304, nmz:NMBNZ0533_0584, halr:EFA46_010005, evi:Echvi_3364

Subsystem: Retinol metabolism